Murein Biosynthesis in an organism or community that the file does not name
Subsystem of jmc_EC_iJO_KO (jeremymchacon/comets_protocols), a genome-scale metabolic model of an organism or community that the file does not name. It holds 15 reactions.
The model file names no subsystems; reactions are grouped by the subsystem or pathway that their identifiers have in BiGG, VMH, KEGG or MetaCyc, so a group may be only a fragment of its pathway.

1. Murein polymerizing transglycosylase (MPTG)
   2 Undecaprenyl-diphospho-N-acetylmuramoyl-(N-acetylglucosamine)-L-ala-D-glu-meso-2,6-diaminopimeloyl-D-ala-D-ala [cytosol] => Two linked disacharide pentapeptide murein units (uncrosslinked, middle of chain) [periplasm] + 2 H+ [cytosol] + 2 Undecaprenyl diphosphate [cytosol]

2. Murein polymerizing transglycosylase 2 (three linked units) (MPTG2)
   Undecaprenyl-diphospho-N-acetylmuramoyl-(N-acetylglucosamine)-L-ala-D-glu-meso-2,6-diaminopimeloyl-D-ala-D-ala [cytosol] + Two linked disacharide pentapeptide murein units (uncrosslinked, middle of chain) [periplasm] => Three linked disacharide pentapeptide murein units (uncrosslinked, middle of chain) [periplasm] + H+ [cytosol] + Undecaprenyl diphosphate [cytosol]

3. Murein crosslinking transpeptidase 1A:(A2pm->D-ala) (periplasm) (MCTP2App)
   Three linked disacharide pentapeptide murein units (uncrosslinked, middle of chain) => Three disacharide linked murein units (pentapeptide crosslinked tetrapeptide (A2pm->D-ala) tetrapeptide corsslinked tetrapeptide (A2pm->D-ala)) (middle of chain) + 2 ala-D  (periplasm)

4. Murein D,D-carboxypeptidase (murein5px4px4p) (periplasm) (MDDCP2pp), EC 3.4.16.4
   H2O + Three disacharide linked murein units (pentapeptide crosslinked tetrapeptide (A2pm->D-ala) tetrapeptide corsslinked tetrapeptide (A2pm->D-ala)) (middle of chain) => ala-D + Three disacharide linked murein units (tetrapeptide crosslinked tetrapeptide (A2pm->D-ala) & tetrapeptide corsslinked tetrapeptide (A2pm->D-ala)) (middle of chain)  (periplasm)

5. Murein crosslinking transpeptidase 1A:(A2pm->D-ala) (periplasm) (MCTP1App)
   Two linked disacharide pentapeptide murein units (uncrosslinked, middle of chain) => ala-D + Two disacharide linked murein units, pentapeptide crosslinked tetrapeptide (A2pm->D-ala) (middle of chain)  (periplasm)

6. Murein D,D-carboxypeptidase (murein5px4p) (periplasm) (MDDCP1pp), EC 3.4.16.4
   H2O + Two disacharide linked murein units, pentapeptide crosslinked tetrapeptide (A2pm->D-ala) (middle of chain) => ala-D + Two disacharide linked murein units, tetrapeptide corsslinked tetrapeptide (A2pm->D-ala) (middle of chain)  (periplasm)

7. Murein L,D-carboxypeptidase (murein5px4p) (periplasm) (MLDCP1App), EC 3.4.17.13
   H2O + Two disacharide linked murein units, pentapeptide crosslinked tetrapeptide (A2pm->D-ala) (middle of chain) => D-Alanyl-D-alanine + Two disacharide linked murein units, tripeptide crosslinked tetrapeptide (A2pm->D-ala) (middle of chain)  (periplasm)

8. Murein D,D-carboxypeptidase (murein5p5p) (periplasm) (MDDCP3pp), EC 3.4.16.4
   H2O + Two linked disacharide pentapeptide murein units (uncrosslinked, middle of chain) => Two linked disacharide pentapeptide and tetrapeptide murein units (uncrosslinked, middle of chain) + ala-D  (periplasm)

9. Murein D,D-carboxypeptidase (murein5p4p) (periplasm) (MDDCP4pp), EC 3.4.16.4
   H2O + Two linked disacharide pentapeptide and tetrapeptide murein units (uncrosslinked, middle of chain) => ala-D + Two linked disacharide tetrapeptide murein units (uncrosslinked, middle of chain)  (periplasm)

10. Murein L,D-carboxypeptidase (murein4p4p) (periplasm) (MLDCP1Bpp), EC 3.4.17.13
   H2O + Two linked disacharide tetrapeptide murein units (uncrosslinked, middle of chain) => ala-D + Two linked disacharide tetrapeptide and tripeptide murein units (uncrosslinked, middle of chain)  (periplasm)

11. Murein L,D-carboxypeptidase (murein4p3p) (periplasm) (MLDCP2Bpp), EC 3.4.17.13
   H2O + Two linked disacharide tetrapeptide and tripeptide murein units (uncrosslinked, middle of chain) => ala-D + Two linked disacharide tripeptide murein units (uncrosslinked, middle of chain)  (periplasm)

12. Murein crosslinking transpeptidase 1B:(A2pm->A2pm) (periplasm) (MCTP1Bpp)
   Two linked disacharide pentapeptide murein units (uncrosslinked, middle of chain) => Two disacharide linked murein units, pentapeptide corsslinked tripeptide (A2pm->A2pm) (middle of chain) + D-Alanyl-D-alanine  (periplasm)

13. Murein L,D-carboxypeptidase (murein5px3p) (periplasm) (MLDCP3App), EC 3.4.17.13
   H2O + Two disacharide linked murein units, pentapeptide corsslinked tripeptide (A2pm->A2pm) (middle of chain) => Two disacharide linked murein units, tripeptide crosslinked tripeptide (A2pm->A2pm) (middle of chain) + D-Alanyl-D-alanine  (periplasm)

14. Murein L,D-carboxypeptidase (murein5p5p) (periplasm) (MLDCP2App), EC 3.4.17.13
   H2O + Two linked disacharide pentapeptide murein units (uncrosslinked, middle of chain) => D-Alanyl-D-alanine + Two linked disacharide pentapeptide and tripeptide murein units (uncrosslinked, middle of chain)  (periplasm)

15. Murein D,D-carboxypeptidase (murein5p3p) (periplasm) (MDDCP5pp), EC 3.4.16.4
   Two linked disacharide pentapeptide and tripeptide murein units (uncrosslinked, middle of chain) + H2O => Two linked disacharide tetrapeptide and tripeptide murein units (uncrosslinked, middle of chain) + ala-D  (periplasm)